Nitrogen metabolism in Helicobacter pylori Shi169
Subsystem of 1163741.3 (emmamglass/PATHGENN), a genome-scale metabolic model of Helicobacter pylori Shi169. It holds 7 reactions and 9 genes.
The model file names no subsystems; reactions are grouped by the subsystem or pathway that their identifiers have in BiGG, VMH, KEGG or MetaCyc, so a group may be only a fragment of its pathway.
Gene identifiers with a prefix, such as hhq:HPSH169_03965, appear to be sequence matches in KEGG and can belong to other species.

1. ethylnitronate:oxygen 2-oxidoreductase (nitrite-forming), EC 1.13.12.16
   Ethylnitronate + FMNH2 + O2 + H+ <=> H2O + FMN + Acetaldehyde + Nitrite  (cytosol)
   Genes: hhq:HPSH169_03965

2. ammonium-hydroxide:NADP+ oxidoreductase, EC 1.7.1.4
   Nitrite + 3 NADH + 4 H+ => H2O + NH4OH + 3 NAD  (cytosol)
   Genes: pca:Pcar_2879

3. nitrite:acceptor oxidoreductase, EC 1.7.99.4
   H2O + Nitrite + A <=> Nitrate + AH2  (cytosol)
   Genes: sun:SUN_0302

4. Nitrous-Oxide:Ferricytochrome-C Oxidoreductase, EC 1.7.2.5
   2 NO + AH2 <=> Nitrous oxide + A + H2O  (cytosol)
   Genes: nic:DSQ20_08840 or snl:BJD96_07250

5. Nitrogen:Ferricytochrome-C Oxidoreductase (N2O-Forming), EC 1.7.2.4
   H2O + N2 + A <=> Nitrous oxide + AH2  (cytosol)

6. ATP:carbamate phosphotransferase, EC 2.7.2.2
   Carbamate + ATP <=> ADP + Carbamoylphosphate  (cytosol)
   Genes: hhq:HPSH169_06150 or hhq:HPSH169_04665 or haxi:HAALTHF_04080n

7. reduced ferredoxin:dinitrogen oxidoreductase (ATP-hydrolysing), EC 1.18.6.1
   N2 + 16 H2O + 16 ATP + 8 Reducedferredoxin <=> 16 ADP + 16 Phosphate + 2 NH3 + 6 H+ + 8 Oxidizedferredoxin + H2  (cytosol)
   Genes: mvu:Metvu_0884